Biotin metabolism in Bacteroides ovatus 3 8 47FAA
Subsystem of AGORA2 Bacteroides ovatus 3 8 47FAA, a genome-scale metabolic model of Bacteroides ovatus 3 8 47FAA, version 2.01. It holds 17 reactions and 9 genes.

reaction | equation | compartment | EC | gene rule | PMID
AOXSr: 8-amino-7-oxononanoate synthase | L-alanine + H+ + Pimeloyl-CoA ⇌ 8-Amino-7-oxononanoate + CO2 + CoA | cytosol | 2.3.1.47 | - | -
AMAOTr: adenosylmethionine-8-amino-7-oxononanoate transaminase | 8-Amino-7-oxononanoate + S-Adenosyl-L-methionine ⇌ S-Adenosyl-4-methylthio-2-oxobutanoate + 7,8-Diaminononanoate | cytosol | 2.6.1.62 | 665954.3.1854.peg | -
DBTS: dethiobiotin synthase | ATP + CO2 + 7,8-Diaminononanoate → ADP + Dethiobiotin + 3 H+ + phosphate | cytosol | 6.3.3.3 | 665954.3.1858.peg | -
BTS4: Biotin synthase | S-Adenosyl-L-methionine + Dethiobiotin + Sulfur → Biotin + 5-Deoxyadenosine + H+ + L-methionine | cytosol | 2.8.1.6 | 665954.3.1854.peg | -
BAAH: Biotin-amide amidohydrolase | Biotin amide + H2O ⇌ Biotin + Ammonium | cytosol | - | HMPREF1017_RS10805 or WP_004305213.1 | -
BTNCLi: biotin-carboxyl-carrier-protein:carbon-dioxide ligase (ADP-forming) | Holocarboxylase (biotin covalent bound to Lys residue of apoC) + ATP + Bicarbonate → ADP + Carboxybiotin-carboxyl-carrier protein + H+ + phosphate | cytosol | - | unknown genes and (HMPREF1017_RS03805 or HMPREF1017_RS15795) and (HMPREF1017_RS03810 or HMPREF1017_RS15800) | -
BTND1: Biotinidase (Biotin) | Biocytin + H2O → Biotin + L-lysine | cytosol | 3.5.1.12 | HMPREF1017_RS10805 or WP_004305213.1 | -
MALCOAMT: Malonyl-CoA methyltransferase BioC | S-Adenosyl-L-methionine + Malonyl-CoA → S-Adenosyl-L-homocysteine + Malonyl-CoA methyl ester | cytosol | 2.1.1.197 | - | -
MALCOACD: Malonyl-CoA condensation catalyzed by FabH | H+ + Malonyl-[acyl-carrier protein] + Malonyl-CoA methyl ester → 3-ketoglutaryl-ACP methyl ester + CO2 + CoA | cytosol | - | - | -
3OAACPR1: 3-ketoacyl-ACP-reductase (FabG) | 3-ketoglutaryl-ACP methyl ester + H+ + NADPH → 3-hydroxyglutaryl-ACP methyl ester + NADP+ | cytosol | - | - | -
3HACPR1: 3-hydroxyacyl-ACP-dehydratase (FabZ) | 3-hydroxyglutaryl-ACP methyl ester → Enoylglutaryl-ACP methyl ester + H2O | cytosol | - | - | -
EACPR1: Enoyl-ACP-reductase (FabI) | Enoylglutaryl-ACP methyl ester + H+ + NADPH → Glutaryl-ACP methyl ester + NADP+ | cytosol | - | - | -
GACPCD: Glutaryl-ACP condensation catalyzed by FabB or FabF | Glutaryl-ACP methyl ester + H+ + Malonyl-[acyl-carrier protein] → 3-ketopimeloyl-ACP methyl ester + acyl carrier protein + CO2 | cytosol | - | - | -
3OAACPR2: 3-ketoacyl-ACP-reductase (FabG) | 3-ketopimeloyl-ACP methyl ester + H+ + NADPH → 3-hydroxypimeloyl-ACP methyl ester + NADP+ | cytosol | - | - | -
3HACPR2: 3-hydroxyacyl-ACP-dehydratase (FabZ) | 3-hydroxypimeloyl-ACP methyl ester → Enoylpimeloyl-ACP methyl ester + H2O | cytosol | - | - | -
EACPR2: Enoyl-ACP-reductase (FabI) | Enoylpimeloyl-ACP methyl ester + H+ + NADPH → NADP+ + Pimeloyl-ACP methyl ester | cytosol | - | - | -
PMACPME: Cleavage of ester from pimeloyl-ACP methyl ester (BioH) | H2O + Pimeloyl-ACP methyl ester → H+ + methanol + Pimeloyl-ACP | cytosol | 3.1.1.85 | 665954.3.1856_7.peg | -

Genes: 665954.3.1854.peg, HMPREF1017_RS10805, WP_004305213.1, HMPREF1017_RS03805, HMPREF1017_RS15795, HMPREF1017_RS03810, HMPREF1017_RS15800, 665954.3.1858.peg, 665954.3.1856_7.peg